Cofactor and Prosthetic Group Metabolism in Escherichia coli (genome 562.29093)
Subsystem of BiGGr 562_29093, a genome-scale metabolic model of Escherichia coli (genome 562.29093). It holds 5 reactions and 9 genes.
The model file names no subsystems; reactions are grouped by the subsystem or pathway that their identifiers have in BiGG, VMH, KEGG or MetaCyc, so a group may be only a fragment of its pathway.

reaction | equation | compartment | EC | gene rule | PMID
RBFSa_1: riboflavin synthase | 5-amino-6-(D-ribitylamino)uracil + (2S)-2-hydroxy-3-oxobutyl phosphate(2-) → 6,7-dimethyl-8-(1-D-ribityl)lumazine + 2 H2O + phosphate | cytosol | - | ALAOHMFO_04371 | -
PYDXK_1: pyridoxal kinase | ATP(4-) + pyridoxal → ADP(3-) + hydron + pyridoxal 5'-phosphate(2-) | cytosol | - | ALAOHMFO_01523 or ALAOHMFO_00166 | -
SPODM_1: superoxide dismutase | 2 hydron + 2 superoxide → hydrogen peroxide + dioxygen | cytosol | - | ALAOHMFO_03273 or ALAOHMFO_00146 or (ALAOHMFO_00964 and ALAOHMFO_01347) | -
HETZK_1: hydroxyethylthiazole kinase | 5-(2-hydroxyethyl)-4-methylthiazole + ATP(4-) → 4-methyl-5-(2-phosphonatooxyethyl)thiazole(2-) + ADP(3-) + hydron | cytosol | - | ALAOHMFO_05079 | -
PPNCL2_1: phosphopantothenate-cysteine ligase | (R)-4'-phosphonatopantothenate(3-) + CTP(4-) + L-cysteine zwitterion → N-[(R)-4-phosphonatopantothenoyl]-L-cysteinate(3-) + cytidine 5'-monophosphate(2-) + hydron + diphosphate(3-) | cytosol | - | ALAOHMFO_02981 | -

Genes: ALAOHMFO_04371, ALAOHMFO_01523, ALAOHMFO_00166, ALAOHMFO_05079, ALAOHMFO_02981, ALAOHMFO_03273, ALAOHMFO_00146, ALAOHMFO_00964, ALAOHMFO_01347